AGORA2 Staphylococcus aureus M1229: Drug metabolism
Organism: Staphylococcus aureus M1229
4 reactions and 3 genes.

1. 5-aminosalicylic acid acetylation (AC5ASAe)
   5-Aminosalicylic Acid (Mesalamine) [extracellular space] + Acetyl-CoA [cytosol] -> N-Acetyl-5-Aminosalicylic Acid [extracellular space] + CoA [cytosol]
   Genes: 1158478.3.1789_49.peg

2. Glycerone Phosphate Phosphohydrolase (Fostamatinib) (ALKP_R788e)
   O2 [extracellular space] + R788 (Fostamatinib) [extracellular space] -> CO2 [extracellular space] + H+ [cytosol] + phosphate [cytosol] + R406 [extracellular space]
   Genes: 1158478.3.1718.peg

3. Cytidine Deaminase (Gemcitabine) (DFDCYTDD)
   Gemcitabine + H2O + H+ -> 2,2-Difluorodeoxyuridine + Ammonium  (cytosol)
   Genes: 1158478.3.661.peg

4. 5-aminosalicylic acid acetylation (ISNZDAe)
   Acetyl-CoA [cytosol] + Isoniazid [extracellular space] <-> N-Acetylisoniazid [extracellular space] + CoA [cytosol]
   Genes: 1158478.3.1789_49.peg